Valine, leucine and isoleucine degradation in Moraxella catarrhalis (strain RH4)
Subsystem of Path2Models BMID000000141520, a genome-scale metabolic model of Moraxella catarrhalis (strain RH4). It holds 20 reactions and 17 genes.
The model assigns no subsystems; reactions are grouped by the KEGG pathway of their KEGG reaction, so a group may be only a fragment of its pathway. Arrows are two-way because the pipeline did not curate directions.

- acetoacetate + succinyl-CoA(5-) ⇌ acetoacetyl-CoA(4-) + succinate(2-) in the intracellular. succinyl-CoA:acetoacetate CoA-transferase (EC 2.8.3.5), encoded by MCR_0737 or MCR_0738. KEGG R00410.
- CoA + acetoacetyl-CoA(4-) ⇌ 2 acetyl-CoA(4-) in the intracellular. Acetyl-CoA:acetyl-CoA C-acetyltransferase (EC 2.3.1.16, 2.3.1.9), encoded by MCR_0459. KEGG R00238.
- CoA + 2-methylacetoacetyl-CoA(4-) ⇌ acetyl-CoA(4-) + propionyl-CoA(4-) in the intracellular. acetyl-CoA:propanoyl-CoA 2-C-acetyltransferase (EC 2.3.1.16, 2.3.1.9), encoded by MCR_0092. KEGG R00927.
- H2O + 3-methylbut-2-enoyl-CoA ⇌ 3-hydroxyisovaleryl-CoA in the intracellular. 3-Hydroxyisopentyl-CoA hydro-lyase (EC 4.2.1.17), encoded by MCR_0091. KEGG R04137.
- H2O + 2-methylbut-2-enoyl-CoA ⇌ (2S,3S)-3-hydroxy-2-methylbutanoyl-CoA(4-) in the intracellular. (2S,3S)-3-Hydroxy-2-methylbutanoyl-CoA hydro-liase (EC 4.2.1.17), encoded by MCR_0091. KEGG R04204.
- H(+) + NADH(2-) + 2-methylacetoacetyl-CoA(4-) ⇌ (2S,3S)-3-hydroxy-2-methylbutanoyl-CoA(4-) + NAD(+) in the intracellular. (2S,3S)-3-hydroxy-2-methylbutanoyl-CoA:NAD+ oxidoreductase (EC 1.1.1.178, 1.1.1.35), encoded by MCR_0091. KEGG R04203.
- H(+) + NADH(2-) + Enzyme N6-(lipoyl)lysine ⇌ dihydrolipoylprotein + NAD(+) in the intracellular. enzyme N6-(dihydrolipoyl)lysine:NAD+ oxidoreductase (EC 1.8.1.4), encoded by MCR_0073 or MCR_0071 or MCR_0072 or MCR_0892 or MCR_0893. KEGG R07618.
- dihydrolipoylprotein + 2-methylbutanoyl-CoA ⇌ CoA + [Dihydrolipoyllysine-residue (2-methylpropanoyl)transferase] S-(2-methylbutanoyl)dihydrolipoyllysine in the intracellular. (S)-2-methylbutanoyl-CoA:enzyme N6-(dihydrolipoyl)lysine S-(2-methylbutanoyl)transferase (EC 2.3.1.168), encoded by MCR_0073. KEGG R03174.
- H(+) + [Dihydrolipoyllysine-residue (2-methylpropanoyl)transferase] S-(2-methylbutanoyl)dihydrolipoyllysine + Thiamine diphosphate ⇌ 2-Methyl-1-hydroxybutyl-TPP + Enzyme N6-(lipoyl)lysine in the intracellular. R07604 (EC 1.2.4.4), encoded by MCR_0073. KEGG R07604.
- 2 H(+) + (S)-3-methyl-2-oxovalerate + Thiamine diphosphate ⇌ CO(2) + 2-Methyl-1-hydroxybutyl-TPP in the intracellular. R07603 (EC 1.2.4.4), encoded by MCR_0073. KEGG R07603.
- 3-hydroxy-2-isobutyrate + NAD(+) ⇌ H(+) + NADH(2-) + (S)-methylmalonate semialdehyde in the intracellular. 3-Hydroxy-2-methylpropanoate:NAD+ oxidoreductase (EC 1.1.1.31, 1.1.1.35), encoded by MCR_0091. KEGG R05066.
- H2O + NAD(+) + (S)-methylmalonate semialdehyde ⇌ 2 H(+) + NADH(2-) + methylmalonate(2-) in the intracellular. (S)-Methylmalonate semialdehyde:NAD+ oxidoreductase (EC 1.2.1.3), encoded by MCR_0557. KEGG R03869.
- H(+) + NADH(2-) + NH4(+) + 4-methyl-2-oxopentanoate ⇌ L-leucine zwitterion + H2O + NAD(+) in the intracellular. L-leucine:NAD+ oxidoreductase (deaminating) (EC 1.4.1.9), encoded by MCR_1137. KEGG R01088.
- 4-methyl-2-oxopentanoate + L-glutamate ⇌ L-leucine zwitterion + 2-oxoglutarate in the intracellular. L-Leucine:2-oxoglutarate aminotransferase (EC 2.6.1.42, 2.6.1.6, 2.6.1.67), encoded by MCR_1137 or MetaCyc_GHBK_1164_MONOMER or MetaCyc_GHBK_1646_MONOMER. KEGG R01090.
- 3-methyl-2-oxobutanoate + L-glutamate ⇌ L-valine zwitterion + 2-oxoglutarate in the intracellular. L-Valine:2-oxoglutarate aminotransferase (EC 2.6.1.42, 2.6.1.6), encoded by MCR_1137 or MCR_0012 or MCR_1128 or MetaCyc_GHBK_1164_MONOMER or MetaCyc_GHBK_1646_MONOMER. KEGG R01214.
- 2-oxoglutarate + L-isoleucine zwitterion ⇌ (S)-3-methyl-2-oxovalerate + L-glutamate in the intracellular. L-Isoleucine:2-oxoglutarate aminotransferase (EC 2.6.1.42, 2.6.1.67), encoded by MCR_1137 or MetaCyc_GHBK_1164_MONOMER or MetaCyc_GHBK_1646_MONOMER. KEGG R02199.
- H2O + L-isoleucine zwitterion + dioxygen ⇌ NH4(+) + hydrogen peroxide + (S)-3-methyl-2-oxovalerate in the intracellular. L-Isoleucine:oxygen oxidoreductase (deaminating) (EC 1.4.3.2), encoded by MCR_1137. KEGG R02197.
- H(+) + NADH(2-) + NH4(+) + 3-methyl-2-oxobutanoate ⇌ L-valine zwitterion + H2O + NAD(+) in the intracellular. L-Valine:NAD+ oxidoreductase(deaminating) (EC 1.4.1.23, 1.4.1.9), encoded by MCR_0012 or MCR_1128 or MCR_1137. KEGG R01434.
- 2-oxoglutarate + (S)-3-aminoisobutyric acid zwitterion ⇌ L-glutamate + (S)-methylmalonate semialdehyde in the intracellular. L-3-amino-isobutanoate:2-oxoglutarate aminotransferase (EC 2.6.1.22), encoded by MetaCyc_GHBK_1943_MONOMER. KEGG R04188.
- H2O + methacrylyl-CoA ⇌ (S)-3-hydroxyisobutyryl-CoA in the intracellular. (S)-3-Hydroxyisobutyryl-CoA hydro-lyase (EC 4.2.1.17), encoded by MCR_0091. KEGG R04224.

Genes: MCR_0073, MCR_0071, MCR_0072, MCR_0892, MCR_0893, MCR_0459, MCR_0737, MCR_0738, MCR_0091, MCR_1137, MCR_0012, MCR_1128, MetaCyc_GHBK_1164_MONOMER, MetaCyc_GHBK_1646_MONOMER, MCR_0092, MCR_0557, MetaCyc_GHBK_1943_MONOMER